Ubiquinone and other terpenoid-quinone biosynthesis in Bifidobacterium animalis lactis Bi-07
Subsystem of AGORA 1.03 Bifidobacterium animalis lactis Bi-07, a genome-scale metabolic model of Bifidobacterium animalis lactis Bi-07. It holds 20 reactions and 2 genes.

- chorismate => 4-hydroxybenzoate + pyruvate in the cytosol. Chorismate pyruvate lyase (EC 4.1.3.40), no gene assigned.
- 4-hydroxybenzoate + all-trans-Octaprenyl diphosphate => 3-Octaprenyl-4-hydroxybenzoate + Diphosphate in the cytosol. Hydroxybenzoate octaprenyltransferase (EC 2.5.1.39), no gene assigned.
- 3-Octaprenyl-4-hydroxybenzoate + H+ => 2-Octaprenylphenol + CO2 in the cytosol. Octaprenyl-hydroxybenzoate decarboxylase (EC 4.1.1.98), no gene assigned.
- 2-Octaprenylphenol + H+ + NADPH + O2 => 2-Octaprenyl-6-hydroxyphenol + H2O + NADP+ in the cytosol. R04987, encoded by 742729.5.peg.199.
- 2-Octaprenyl-6-hydroxyphenol + S-Adenosyl-L-methionine => 2-Octaprenyl-6-methoxyphenol + S-Adenosyl-L-homocysteine + H+ in the cytosol. 2-octaprenyl-6-hydroxyphenol methylase (EC 2.1.1.222), no gene assigned.
- 2-Octaprenyl-6-methoxyphenol + 2 ATP + 3 H2O + NAD+ => 2-Octaprenyl-6-methoxy-1,4-benzoquinol + 2 ADP + 3 H+ + NADH + 2 phosphate in the cytosol. 2-octaprenyl-6-methoxyphenol hydroxylase (anaerobic), no gene assigned.
- 2-Octaprenyl-6-methoxy-1,4-benzoquinol + S-Adenosyl-L-methionine => 2-Octaprenyl-3-methyl-6-methoxy- 1,4-benzoquinol + S-Adenosyl-L-homocysteine + H+ in the cytosol. 2-Octaprenyl-6-methoxy-benzoquinol methylase (EC 2.1.1.201), no gene assigned.
- 2-Octaprenyl-3-methyl-6-methoxy- 1,4-benzoquinol + 2 ATP + 3 H2O + NAD+ => 2-Octaprenyl-3-methyl-5-hydroxy-6-methoxy-1,4-benzoquinol + 2 ADP + 3 H+ + NADH + 2 phosphate in the cytosol. 2-Octaprenyl-3-methyl-6-methoxy-1,4-benzoquinol hydroxylase (anaerobic), no gene assigned.
- 2-Octaprenyl-3-methyl-5-hydroxy-6-methoxy-1,4-benzoquinol + S-Adenosyl-L-methionine => S-Adenosyl-L-homocysteine + H+ + Ubiquinol-8 in the cytosol. 3-Dimethylubiquinonol 3-methyltransferase (EC 2.1.1.64), no gene assigned.
- S-Adenosyl-L-homocysteine + H+ + Menaquinone 7 => 2-Demethylmenaquinone 7 + S-Adenosyl-L-methionine in the cytosol. S-adenosylmethione:2-demthylmenaquinone methyltransferase (menaquinone 7), reversed, no gene assigned.
- 2-Demethylmenaquinone 7 + CO2 + NADH + Diphosphate => 1,4-Dihydroxy-2-naphthoate + all-trans-Heptaprenyl diphosphate + NAD+ in the cytosol. 1,4-dihydroxy-2-naphthoate polyprenyltransferase, no gene assigned.
- 1,4-Dihydroxy-2-naphthoate + Phytyl diphosphate <=> CO2 + Demethylphylloquinone + H+ + Diphosphate in the cytosol. 1,4-dihydroxy-2-naphthoate octaprenyltransferase (EC 2.5.1.74), encoded by 742729.5.peg.455.
- 1,4-Dihydroxy-2-naphthoate + H+ + all-trans-Octaprenyl diphosphate => 2-Demethylmenaquinol 8 + CO2 + Diphosphate in the cytosol. 1,4-dihydroxy-2-naphthoate octaprenyltransferase (EC 2.5.1.74), encoded by 742729.5.peg.455.
- 2-Demethylmenaquinone 8 + S-Adenosyl-L-methionine <=> S-Adenosyl-L-homocysteine + H+ + Menaquinone 8 in the cytosol. S-adenosylmethione:2-demthylmenaquinone methyltransferase (menaquinone 8), no gene assigned.
- 2-Octaprenylphenol + 2 ATP + 3 H2O + NAD+ => 2-Octaprenyl-6-hydroxyphenol + 2 ADP + 3 H+ + NADH + 2 phosphate in the cytosol. 2-Octaprenylphenol hydroxylase (anaerobic), no gene assigned.
- 2-Oxoglutarate + H+ + Isochorismate <=> 2-Succinyl-6-hydroxy-2,4-cyclohexadiene-1-carboxylate + CO2 + pyruvate in the cytosol. 2 succinyl 6 hydroxy 2 4 cyclohexadiene 1 carboxylate synthase, no gene assigned.
- 2-Succinyl-6-hydroxy-2,4-cyclohexadiene-1-carboxylate => H2O + o-Succinylbenzoate in the cytosol. O-succinylbenzoate-CoA synthase (EC 4.2.1.113), no gene assigned.
- ATP + CoA + o-Succinylbenzoate => AMP + Diphosphate + O-Succinylbenzoyl-CoA in the cytosol. o-succinylbenzoate-CoA ligase (EC 6.2.1.26), no gene assigned.
- O-Succinylbenzoyl-CoA => CoA + 1,4-Dihydroxy-2-naphthoate in the cytosol. naphthoate synthase (EC 4.1.3.36), no gene assigned.
- chorismate <=> Isochorismate in the cytosol. isochorismate synthase (EC 5.4.4.2), no gene assigned.

Genes: 742729.5.peg.455, 742729.5.peg.199